A KEGG organism pathway
Organism: Rickettsia prowazekii BuV67-CWPP (Prokaryotes > Bacteria > Alphaproteobacteria > Rickettsia)
Genes are placed on KEGG's reference pathway by orthology. The organism may not use every step.

Reaction sequence 1:
1. Acetyl-[acyl-carrier protein] + Malonyl-[acyl-carrier protein] => Acetoacetyl-[acp]. Acetyl-[acyl-carrier protein] + Malonyl-[acyl-carrier protein] <=> Acetoacetyl-[acp] + CO2 + Acyl-carrier protein (R04355, EC 2.3.1.179). Catalysed by 3-oxoacyl-[acyl-carrier-protein] synthase II: MA1_03700.
2. Acetoacetyl-[acp] => (3R)-3-Hydroxybutanoyl-[acyl-carrier protein]. (3R)-3-Hydroxybutanoyl-[acyl-carrier protein] + NADP+ <=> Acetoacetyl-[acp] + NADPH + H+ (R04533, EC 1.1.1.100). Catalysed by 3-oxoacyl-[acyl-carrier protein] reductase: fabG (MA1_03690).
3. (3R)-3-Hydroxybutanoyl-[acyl-carrier protein] => But-2-enoyl-[acyl-carrier protein]. (3R)-3-Hydroxybutanoyl-[acyl-carrier protein] <=> But-2-enoyl-[acyl-carrier protein] + H2O (R04428, EC 4.2.1.59). Catalysed by 3-hydroxyacyl-[acyl-carrier-protein] dehydratase: fabZ (MA1_00035).
4. But-2-enoyl-[acyl-carrier protein] => Butyryl-[acp]. Butyryl-[acp] + NAD+ <=> But-2-enoyl-[acyl-carrier protein] + NADH + H+ (R04429, EC 1.3.1.9). Catalysed by enoyl-[acyl-carrier protein] reductase I: MA1_01775. Alternatively: Butyryl-[acp] + NADP+ <=> But-2-enoyl-[acyl-carrier protein] + NADPH + H+ (R04430, EC 1.3.1.10). Catalysed by enoyl-[acyl-carrier protein] reductase I: MA1_01775.
5. Butyryl-[acp] + Malonyl-[acyl-carrier protein] => 3-Oxohexanoyl-[acp]. Butyryl-[acp] + Malonyl-[acyl-carrier protein] <=> 3-Oxohexanoyl-[acp] + CO2 + Acyl-carrier protein (R04952, EC 2.3.1.179). Catalysed by 3-oxoacyl-[acyl-carrier-protein] synthase II: MA1_03700.
6. 3-Oxohexanoyl-[acp] => (3R)-3-Hydroxyhexanoyl-[acyl-carrier protein]. (3R)-3-Hydroxyhexanoyl-[acyl-carrier protein] + NADP+ <=> 3-Oxohexanoyl-[acp] + NADPH + H+ (R04953, EC 1.1.1.100). Catalysed by 3-oxoacyl-[acyl-carrier protein] reductase: fabG.
7. (3R)-3-Hydroxyhexanoyl-[acyl-carrier protein] => trans-Hex-2-enoyl-[acp]. (3R)-3-Hydroxyhexanoyl-[acyl-carrier protein] <=> trans-Hex-2-enoyl-[acp] + H2O (R04954, EC 4.2.1.59). Catalysed by 3-hydroxyacyl-[acyl-carrier-protein] dehydratase: fabZ.
8. trans-Hex-2-enoyl-[acp] => Hexanoyl-[acp]. Hexanoyl-[acp] + NAD+ <=> trans-Hex-2-enoyl-[acp] + NADH + H+ (R04955, EC 1.3.1.9). Catalysed by enoyl-[acyl-carrier protein] reductase I: MA1_01775. Alternatively: Hexanoyl-[acp] + NADP+ <=> trans-Hex-2-enoyl-[acp] + NADPH + H+ (R04956, EC 1.3.1.10). Catalysed by enoyl-[acyl-carrier protein] reductase I: MA1_01775.
9. Hexanoyl-[acp] + Malonyl-[acyl-carrier protein] => 3-Oxooctanoyl-[acp]. Hexanoyl-[acp] + Malonyl-[acyl-carrier protein] <=> 3-Oxooctanoyl-[acp] + CO2 + Acyl-carrier protein (R04957, EC 2.3.1.179). Catalysed by 3-oxoacyl-[acyl-carrier-protein] synthase II: MA1_03700.
10. 3-Oxooctanoyl-[acp] => (3R)-3-Hydroxyoctanoyl-[acyl-carrier protein]. (3R)-3-Hydroxyoctanoyl-[acyl-carrier protein] + NADP+ <=> 3-Oxooctanoyl-[acp] + NADPH + H+ (R04536, EC 1.1.1.100). Catalysed by 3-oxoacyl-[acyl-carrier protein] reductase: fabG.
11. (3R)-3-Hydroxyoctanoyl-[acyl-carrier protein] => trans-Oct-2-enoyl-[acp]. (3R)-3-Hydroxyoctanoyl-[acyl-carrier protein] <=> trans-Oct-2-enoyl-[acp] + H2O (R04537, EC 4.2.1.59). Catalysed by 3-hydroxyacyl-[acyl-carrier-protein] dehydratase: fabZ.
12. trans-Oct-2-enoyl-[acp] => Octanoyl-[acp]. Octanoyl-[acp] + NAD+ <=> trans-Oct-2-enoyl-[acp] + NADH + H+ (R04958, EC 1.3.1.9). Catalysed by enoyl-[acyl-carrier protein] reductase I: MA1_01775. Alternatively: Octanoyl-[acp] + NADP+ <=> trans-Oct-2-enoyl-[acp] + NADPH + H+ (R04959, EC 1.3.1.10). Catalysed by enoyl-[acyl-carrier protein] reductase I: MA1_01775.
13. Octanoyl-[acp] + Malonyl-[acyl-carrier protein] => 3-Oxodecanoyl-[acp]. Octanoyl-[acp] + Malonyl-[acyl-carrier protein] <=> 3-Oxodecanoyl-[acp] + CO2 + Acyl-carrier protein (R04960, EC 2.3.1.179). Catalysed by 3-oxoacyl-[acyl-carrier-protein] synthase II: MA1_03700.
14. 3-Oxodecanoyl-[acp] => (3R)-3-Hydroxydecanoyl-[acyl-carrier protein]. (3R)-3-Hydroxydecanoyl-[acyl-carrier protein] + NADP+ <=> 3-Oxodecanoyl-[acp] + NADPH (R04534, EC 1.1.1.100). Catalysed by 3-oxoacyl-[acyl-carrier protein] reductase: fabG.
15. (3R)-3-Hydroxydecanoyl-[acyl-carrier protein] => trans-Dec-2-enoyl-[acp]. (3R)-3-Hydroxydecanoyl-[acyl-carrier protein] <=> trans-Dec-2-enoyl-[acp] + H2O (R04535, EC 4.2.1.59). Catalysed by 3-hydroxyacyl-[acyl-carrier-protein] dehydratase: fabZ.
16. trans-Dec-2-enoyl-[acp] => Decanoyl-[acp]. Decanoyl-[acp] + NAD+ <=> trans-Dec-2-enoyl-[acp] + NADH + H+ (R04961, EC 1.3.1.9). Catalysed by enoyl-[acyl-carrier protein] reductase I: MA1_01775. Alternatively: Decanoyl-[acp] + NADP+ <=> trans-Dec-2-enoyl-[acp] + NADPH + H+ (R04962, EC 1.3.1.10). Catalysed by enoyl-[acyl-carrier protein] reductase I: MA1_01775.
17. Decanoyl-[acp] + Malonyl-[acyl-carrier protein] => 3-Oxododecanoyl-[acp]. Decanoyl-[acp] + Malonyl-[acyl-carrier protein] <=> 3-Oxododecanoyl-[acp] + CO2 + Acyl-carrier protein (R04963, EC 2.3.1.179). Catalysed by 3-oxoacyl-[acyl-carrier-protein] synthase II: MA1_03700.
18. 3-Oxododecanoyl-[acp] => (3R)-3-Hydroxydodecanoyl-[acyl-carrier protein]. (3R)-3-Hydroxydodecanoyl-[acyl-carrier protein] + NADP+ <=> 3-Oxododecanoyl-[acp] + NADPH + H+ (R04964, EC 1.1.1.100). Catalysed by 3-oxoacyl-[acyl-carrier protein] reductase: fabG.
19. (3R)-3-Hydroxydodecanoyl-[acyl-carrier protein] => trans-Dodec-2-enoyl-[acp]. (3R)-3-Hydroxydodecanoyl-[acyl-carrier protein] <=> trans-Dodec-2-enoyl-[acp] + H2O (R04965, EC 4.2.1.59). Catalysed by 3-hydroxyacyl-[acyl-carrier-protein] dehydratase: fabZ.
20. trans-Dodec-2-enoyl-[acp] => Dodecanoyl-[acyl-carrier protein]. Dodecanoyl-[acyl-carrier protein] + NAD+ <=> trans-Dodec-2-enoyl-[acp] + NADH + H+ (R04724, EC 1.3.1.9). Catalysed by enoyl-[acyl-carrier protein] reductase I: MA1_01775. Alternatively: Dodecanoyl-[acyl-carrier protein] + NADP+ <=> trans-Dodec-2-enoyl-[acp] + NADPH + H+ (R04725, EC 1.3.1.10). Catalysed by enoyl-[acyl-carrier protein] reductase I: MA1_01775.
21. Dodecanoyl-[acyl-carrier protein] + Malonyl-[acyl-carrier protein] => 3-Oxotetradecanoyl-[acp]. Dodecanoyl-[acyl-carrier protein] + Malonyl-[acyl-carrier protein] <=> 3-Oxotetradecanoyl-[acp] + CO2 + Acyl-carrier protein (R04726, EC 2.3.1.179). Catalysed by 3-oxoacyl-[acyl-carrier-protein] synthase II: MA1_03700.
22. 3-Oxotetradecanoyl-[acp] => (3R)-3-Hydroxytetradecanoyl-[acyl-carrier protein]. (3R)-3-Hydroxytetradecanoyl-[acyl-carrier protein] + NADP+ <=> 3-Oxotetradecanoyl-[acp] + NADPH + H+ (R04566, EC 1.1.1.100). Catalysed by 3-oxoacyl-[acyl-carrier protein] reductase: fabG.
23. (3R)-3-Hydroxytetradecanoyl-[acyl-carrier protein] => trans-Tetradec-2-enoyl-[acp]. (3R)-3-Hydroxytetradecanoyl-[acyl-carrier protein] <=> trans-Tetradec-2-enoyl-[acp] + H2O (R04568, EC 4.2.1.59). Catalysed by 3-hydroxyacyl-[acyl-carrier-protein] dehydratase: fabZ.
24. trans-Tetradec-2-enoyl-[acp] => Tetradecanoyl-[acp]. Tetradecanoyl-[acp] + NAD+ <=> trans-Tetradec-2-enoyl-[acp] + NADH + H+ (R04966, EC 1.3.1.9). Catalysed by enoyl-[acyl-carrier protein] reductase I: MA1_01775. Alternatively: Tetradecanoyl-[acp] + NADP+ <=> trans-Tetradec-2-enoyl-[acp] + NADPH + H+ (R04967, EC 1.3.1.10). Catalysed by enoyl-[acyl-carrier protein] reductase I: MA1_01775.
25. Tetradecanoyl-[acp] + Malonyl-[acyl-carrier protein] => 3-Oxohexadecanoyl-[acp]. Tetradecanoyl-[acp] + Malonyl-[acyl-carrier protein] <=> 3-Oxohexadecanoyl-[acp] + CO2 + Acyl-carrier protein (R04968, EC 2.3.1.179). Catalysed by 3-oxoacyl-[acyl-carrier-protein] synthase II: MA1_03700.
26. 3-Oxohexadecanoyl-[acp] => (3R)-3-Hydroxypalmitoyl-[acyl-carrier protein]. (3R)-3-Hydroxypalmitoyl-[acyl-carrier protein] + NADP+ <=> 3-Oxohexadecanoyl-[acp] + NADPH + H+ (R04543, EC 1.1.1.100). Catalysed by 3-oxoacyl-[acyl-carrier protein] reductase: fabG.
27. (3R)-3-Hydroxypalmitoyl-[acyl-carrier protein] => trans-Hexadec-2-enoyl-[acp]. (3R)-3-Hydroxypalmitoyl-[acyl-carrier protein] <=> trans-Hexadec-2-enoyl-[acp] + H2O (R04544, EC 4.2.1.59). Catalysed by 3-hydroxyacyl-[acyl-carrier-protein] dehydratase: fabZ.
28. trans-Hexadec-2-enoyl-[acp] => Hexadecanoyl-[acp]. Hexadecanoyl-[acp] + NAD+ <=> trans-Hexadec-2-enoyl-[acp] + NADH + H+ (R04969, EC 1.3.1.9). Catalysed by enoyl-[acyl-carrier protein] reductase I: MA1_01775. Alternatively: Hexadecanoyl-[acp] + NADP+ <=> trans-Hexadec-2-enoyl-[acp] + NADPH + H+ (R04970, EC 1.3.1.10). Catalysed by enoyl-[acyl-carrier protein] reductase I: MA1_01775.

Reaction sequence 2 (genes listed for only part of it):
1. Acetyl-CoA => Malonyl-CoA. Reaction R00742. No gene is listed for this step.
2. Malonyl-CoA => Malonyl-[acyl-carrier protein]. Malonyl-CoA + Acyl-carrier protein <=> CoA + Malonyl-[acyl-carrier protein] (R01626, EC 2.3.1.39). Catalysed by [acyl-carrier-protein] S-malonyltransferase: MA1_03550.
3. From the substrate of step 1: Acetyl-CoA => Acetyl-[acyl-carrier protein]. Reaction R01624. No gene is listed for this step.
4. Acetyl-[acyl-carrier protein] + Malonyl-[acyl-carrier protein] => Acetoacetyl-[acp]. Reaction R04355 (MA1_03700), as in step 1 of reaction sequence 1.
  Alternative to steps 3-4: Acetyl-CoA + Malonyl-[acyl-carrier protein] => Acetoacetyl-[acp]. Acetyl-CoA + Malonyl-[acyl-carrier protein] <=> Acetoacetyl-[acp] + CoA + CO2 (R10707, EC 2.3.1.180). Catalysed by 3-oxoacyl-[acyl-carrier-protein] synthase III: MA1_03735.

Further reactions:
  trans-Hexadec-2-enoyl-CoA <=> (S)-3-Hydroxyhexadecanoyl-CoA. (S)-3-Hydroxyhexadecanoyl-CoA <=> trans-Hexadec-2-enoyl-CoA + H2O (R04738, EC 4.2.1.17). Catalysed by 3-hydroxyacyl-CoA dehydrogenase / enoyl-CoA hydratase / 3-hydroxybutyryl-CoA epimerase: MA1_02675.
  (S)-3-Hydroxyhexadecanoyl-CoA <=> 3-Oxopalmitoyl-CoA. (S)-3-Hydroxyhexadecanoyl-CoA + NAD+ <=> 3-Oxopalmitoyl-CoA + NADH + H+ (R04737, EC 1.1.1.35). Catalysed by 3-hydroxyacyl-CoA dehydrogenase / enoyl-CoA hydratase / 3-hydroxybutyryl-CoA epimerase: MA1_02675.
  trans-Tetradec-2-enoyl-CoA <=> (S)-3-Hydroxytetradecanoyl-CoA. (S)-3-Hydroxytetradecanoyl-CoA <=> trans-Tetradec-2-enoyl-CoA + H2O (R04740, EC 4.2.1.17). Catalysed by 3-hydroxyacyl-CoA dehydrogenase / enoyl-CoA hydratase / 3-hydroxybutyryl-CoA epimerase: MA1_02675.
  (S)-3-Hydroxytetradecanoyl-CoA <=> 3-Oxotetradecanoyl-CoA. (S)-3-Hydroxytetradecanoyl-CoA + NAD+ <=> 3-Oxotetradecanoyl-CoA + NADH (R04739, EC 1.1.1.35). Catalysed by 3-hydroxyacyl-CoA dehydrogenase / enoyl-CoA hydratase / 3-hydroxybutyryl-CoA epimerase: MA1_02675.
  2-trans-Dodecenoyl-CoA <=> (S)-3-Hydroxydodecanoyl-CoA. (S)-3-Hydroxydodecanoyl-CoA <=> 2-trans-Dodecenoyl-CoA + H2O (R04170, EC 4.2.1.17). Catalysed by 3-hydroxyacyl-CoA dehydrogenase / enoyl-CoA hydratase / 3-hydroxybutyryl-CoA epimerase: MA1_02675.
  (S)-3-Hydroxydodecanoyl-CoA <=> 3-Oxododecanoyl-CoA. (S)-3-Hydroxydodecanoyl-CoA + NAD+ <=> 3-Oxododecanoyl-CoA + NADH + H+ (R04741, EC 1.1.1.35). Catalysed by 3-hydroxyacyl-CoA dehydrogenase / enoyl-CoA hydratase / 3-hydroxybutyryl-CoA epimerase: MA1_02675.
  trans-Dec-2-enoyl-CoA <=> (S)-Hydroxydecanoyl-CoA. (S)-Hydroxydecanoyl-CoA <=> trans-Dec-2-enoyl-CoA + H2O (R04744, EC 4.2.1.17). Catalysed by 3-hydroxyacyl-CoA dehydrogenase / enoyl-CoA hydratase / 3-hydroxybutyryl-CoA epimerase: MA1_02675.
  trans-Oct-2-enoyl-CoA <=> (S)-3-Hydroxyoctanoyl-CoA. (S)-3-Hydroxyoctanoyl-CoA <=> trans-Oct-2-enoyl-CoA + H2O (R04746, EC 4.2.1.17). Catalysed by 3-hydroxyacyl-CoA dehydrogenase / enoyl-CoA hydratase / 3-hydroxybutyryl-CoA epimerase: MA1_02675.
  (S)-3-Hydroxyoctanoyl-CoA <=> 3-Oxooctanoyl-CoA. (S)-3-Hydroxyoctanoyl-CoA + NAD+ <=> 3-Oxooctanoyl-CoA + NADH + H+ (R04745, EC 1.1.1.35). Catalysed by 3-hydroxyacyl-CoA dehydrogenase / enoyl-CoA hydratase / 3-hydroxybutyryl-CoA epimerase: MA1_02675.
  trans-Hex-2-enoyl-CoA <=> (S)-Hydroxyhexanoyl-CoA. (S)-Hydroxyhexanoyl-CoA <=> trans-Hex-2-enoyl-CoA + H2O (R04749, EC 4.2.1.17). Catalysed by 3-hydroxyacyl-CoA dehydrogenase / enoyl-CoA hydratase / 3-hydroxybutyryl-CoA epimerase: MA1_02675.
  (S)-Hydroxyhexanoyl-CoA <=> 3-Oxohexanoyl-CoA. (S)-Hydroxyhexanoyl-CoA + NAD+ <=> 3-Oxohexanoyl-CoA + NADH + H+ (R04748, EC 1.1.1.35). Catalysed by 3-hydroxyacyl-CoA dehydrogenase / enoyl-CoA hydratase / 3-hydroxybutyryl-CoA epimerase: MA1_02675.
  3-Oxohexanoyl-CoA <=> Butanoyl-CoA + Acetyl-CoA. Acetyl-CoA + Butanoyl-CoA <=> CoA + 3-Oxohexanoyl-CoA (R01177, EC 2.3.1.9). Catalysed by acetyl-CoA C-acetyltransferase: MA1_03555.
  Crotonoyl-CoA <=> (S)-3-Hydroxybutanoyl-CoA. (S)-3-Hydroxybutanoyl-CoA <=> Crotonoyl-CoA + H2O (R03026, EC 4.2.1.17). Catalysed by 3-hydroxyacyl-CoA dehydrogenase / enoyl-CoA hydratase / 3-hydroxybutyryl-CoA epimerase: MA1_02675.
  (S)-3-Hydroxybutanoyl-CoA <=> Acetoacetyl-CoA. (S)-3-Hydroxybutanoyl-CoA + NAD+ <=> Acetoacetyl-CoA + NADH + H+ (R01975, EC 1.1.1.35). Catalysed by 3-hydroxyacyl-CoA dehydrogenase / enoyl-CoA hydratase / 3-hydroxybutyryl-CoA epimerase: MA1_02675.
  Acetoacetyl-CoA <=> Acetyl-CoA. 2 Acetyl-CoA <=> CoA + Acetoacetyl-CoA (R00238, EC 2.3.1.9). Catalysed by acetyl-CoA C-acetyltransferase: MA1_03555.
  Hexadecanoyl-[acp] => 3-Oxostearoyl-[acp]. Hexadecanoyl-[acp] + Malonyl-[acyl-carrier protein] <=> 3-Oxostearoyl-[acp] + Acyl-carrier protein + CO2 (R07762, EC 2.3.1.179). Catalysed by 3-oxoacyl-[acyl-carrier-protein] synthase II: MA1_03700.
  3-Oxostearoyl-[acp] => (3R)-3-Hydroxyoctadecanoyl-[acyl-carrier protein]. 3-Oxostearoyl-[acp] + NADPH + H+ <=> (3R)-3-Hydroxyoctadecanoyl-[acyl-carrier protein] + NADP+ (R07763, EC 1.1.1.100). Catalysed by 3-oxoacyl-[acyl-carrier protein] reductase: fabG.
  (3R)-3-Hydroxyoctadecanoyl-[acyl-carrier protein] => (2E)-Octadecenoyl-[acp]. (3R)-3-Hydroxyoctadecanoyl-[acyl-carrier protein] <=> (2E)-Octadecenoyl-[acp] + H2O (R07764, EC 2.3.1.-, 4.2.1.-). Catalysed by 3-hydroxyacyl-[acyl-carrier-protein] dehydratase: fabZ.
  (2E)-Octadecenoyl-[acp] => Octadecanoyl-[acyl-carrier protein]. (2E)-Octadecenoyl-[acp] + NADH + H+ <=> Octadecanoyl-[acyl-carrier protein] + NAD+ (R07765, EC 1.3.1.9). Catalysed by enoyl-[acyl-carrier protein] reductase I: MA1_01775.
  Links Stearoyl-CoA and Oleoyl-CoA. Stearoyl-CoA + 2 Ferrocytochrome b5 + Oxygen + 2 H+ <=> Oleoyl-CoA + 2 Ferricytochrome b5 + 2 H2O (R02222, EC 1.14.19.1). Catalysed by stearoyl-CoA desaturase (Delta-9 desaturase): MA1_00175.

Name of this pathway: Fatty acid metabolism - Rickettsia prowazekii BuV67-CWPP
KEGG pathway rpo01212
Class: Pathway map

Modules complete in this genome:
  Fatty acid biosynthesis, elongation (M00083)
